KBase model GCF_000190535.1: genome-scale metabolic model of Odoribacter splanchnicus DSM 20712

The model has 901 reactions, 899 metabolites and 640 genes. Metabolites by compartment: cytosol 864, extracellular space 35.
The model file names no subsystems; reactions are grouped by the subsystem or pathway that their identifiers have in BiGG, VMH, KEGG or MetaCyc, so a group may be only a fragment of its pathway.

Subsystems (reactions, genes):
- Reactions with no subsystem: 198, 175
- Purine metabolism: 51, 39
- Pyrimidine metabolism: 51, 27
- Exchange and demand reactions: 38, 0
- Glycerophospholipid metabolism: 36, 9
- Porphyrin and chlorophyll metabolism: 32, 15
- Fatty acid biosynthesis: 29, 18
- Transport: 22, 31
- Glycine, serine and threonine metabolism: 19, 22
- Phenylalanine, tyrosine and tryptophan biosynthesis: 19, 18
- Lipopolysaccharide biosynthesis: 18, 13
- Alanine, aspartate and glutamate metabolism: 15, 23
- Ubiquinone and other terpenoid-quinone biosynthesis: 14, 11
- Histidine metabolism: 14, 13
- Arginine and proline metabolism: 14, 12
- Folate biosynthesis: 13, 12
- Glycolysis / Gluconeogenesis: 13, 18
- Terpenoid backbone biosynthesis: 13, 7
- Nicotinate and nicotinamide metabolism: 12, 12
- Pantothenate and CoA biosynthesis: 11, 10
- Amino sugar and nucleotide sugar metabolism: 11, 17
- Lipopolysaccharide Biosynthesis / Recycling: 10, 0
- Riboflavin metabolism: 9, 5
- Lysine biosynthesis: 9, 6
- Pentose phosphate pathway: 9, 10
- Cysteine and methionine metabolism: 8, 7
- Vitamin B6 metabolism: 8, 8
- One carbon pool by folate: 8, 6
- Inorganic Ion Transport and Metabolism: 8, 16
- Valine, leucine and isoleucine biosynthesis: 8, 7
- Pyruvate metabolism: 8, 10
- Peptidoglycan biosynthesis: 7, 4
- Alternate Carbon Metabolism: 7, 7
- Transport, Inner Membrane: 7, 17
- Butanoate metabolism: 7, 11
- Streptomycin biosynthesis: 6, 11
- Oxidative Phosphorylation: 6, 8
- Thiamine metabolism: 6, 5
- Cofactor and Prosthetic Group Biosynthesis: 5, 5
- Starch and sucrose metabolism: 5, 6
- Propanoate metabolism: 5, 5
- Valine, leucine and isoleucine degradation: 5, 5
- Lysine degradation: 5, 8
- Methane metabolism: 4, 8
- Pentose and glucuronate interconversions: 4, 3
- Fructose and mannose metabolism: 4, 5
- Galactose metabolism: 4, 9
- Glyoxylate and dicarboxylate metabolism: 3, 4
- Sulfur metabolism: 3, 1
- D-Glutamine and D-glutamate metabolism: 3, 3
- Biotin metabolism: 3, 3
- Fatty Acid Metabolism: 3, 0
- Benzoate degradation: 2, 2
- glycerol-3-phosphate to cytochrome bo oxidase electron transfer: 2, 2
- Taurine and hypotaurine metabolism: 2, 2
- Transport, Vacuolar: 2, 1
- Inositol phosphate metabolism: 2, 1
- Citrate cycle (TCA cycle): 2, 2
- Carbon fixation in photosynthetic organisms: 2, 3
- superpathway of chorismate metabolism: 2, 1
- Citric Acid Cycle: 2, 2
- Lipid A-core biosynthesis (E. coli K-12): 2, 2
- Glutathione metabolism: 2, 5
- D-Alanine metabolism: 2, 1
- aerobic respiration I (cytochrome c): 2, 3
- Transport, extracellular: 2, 1
- beta-Alanine metabolism: 2, 2
- long-chain fatty acid activation: 2, 6
- Cysteine Metabolism: 1, 2
- S-adenosyl-L-methionine cycle I: 1, 1
- superpathway of (Kdo)2-lipid A biosynthesis: 1, 1
- (aminomethyl)phosphonate degradation: 1, 1
- Purine and Pyrimidine Biosynthesis: 1, 2
- Phosphonate and phosphinate metabolism: 1, 1
- glycerol degradation I: 1, 1
- Peptidoglycan Metabolism: 1, 1
- superoxide radicals degradation: 1, 2
- Oxidoreduction of electron transfer metabolites: 1, 10
- rubber biosynthesis: 1, 1
- Tryptophan metabolism: 1, 1
- heterolactic fermentation: 1, 1
- ATP biosynthesis: 1, 5
- superpathway of methylglyoxal degradation: 1, 1
- Synthesis and degradation of ketone bodies: 1, 2
- enterobacterial common antigen biosynthesis: 1, 1
- Glycerolipid metabolism: 1, 1
- pyruvate to cytochrome bo oxidase electron transfer: 1, 1
- Central Metabolism: 1, 6
- Carbon fixation pathways in prokaryotes: 1, 2
- Channel-type facilitator: 1, 6
- Nucleotide Metabolism: 1, 1
- Aminobenzoate degradation: 1, 3
- superpathway of histidine, purine, and pyrimidine biosynthesis: 1, 2
- Transport, Outer Membrane Porin: 1, 2
- sedoheptulose bisphosphate bypass: 1, 3
- pentose phosphate pathway (oxidative branch) I: 1, 1
- Fatty acid activation: 1, 6
- Phenylalanine metabolism: 1, 3
- Nitrogen metabolism: 1, 0
- Fatty Acid Degradation: 1, 0
- Valine, leucine, and isoleucine metabolism: 1, 0
- Toluene degradation: 1, 0
- L-isoleucine degradation I: 1, 0
- superpathway of phospholipid biosynthesis I (bacteria): 1, 0
- L-lysine biosynthesis I: 1, 0
- L-leucine degradation I: 1, 0
- Teichoic acid biosynthesis: 1, 0

Biomass reaction GramNegativeBiomass auto biomass: 35.5403 H2O + 40.1102 ATP + 0.00309647 NAD + 0.00309647 NADP + 0.00309647 CoA + 0.00309647 FAD + 0.00309647 Pyridoxal phosphate + 0.00309647 S-Adenosyl-L-methionine + 0.219088 L-Glutamate + 0.00309647 Heme + 0.00309647 Mn2+ + 0.50987 Glycine + 0.00309647 Zn2+ + 0.427934 L-Alanine + 0.135407 GTP + 0.285438 L-Lysine + 0.200831 L-Aspartate + 0.00309647 GSH + 0.00309647 Sulfate + 0.246697 L-Arginine + 0.0841036 CTP + 0.219088 L-Glutamine + 0.179456 L-Serine + 0.00309647 TPP + 0.00309647 Cu2+ + 0.127801 L-Methionine + 0.0908319 UTP + 0.00309647 Ca2+ + 0.0472019 L-Tryptophan + 0.154519 L-Phenylalanine + 0.120677 L-Tyrosine + 0.0761465 L-Cysteine + 0.00309647 Tetrahydrofolate + 0.00309647 Cl- + 0.375389 L-Leucine + 0.0181366 dATP + 0.00309647 Putrescine + 0.0792636 L-Histidine + 0.184355 L-Proline + 0.200831 L-Asparagine + 0.00309647 Co2+ + 0.352233 L-Valine + 0.211073 L-Threonine + 0.00309647 Calomide + 0.00309647 10-Formyltetrahydrofolate + 0.00309647 K+ + 0.00309647 Riboflavin + 0.0139069 dGTP + 0.00309647 Mg + 0.00309647 Spermidine + 0.241799 L-Isoleucine + 0.00309647 5-Methyltetrahydrofolate + 0.0139069 dCTP + 0.0181366 TTP + 0.00309647 Siroheme + 0.0250106 Bactoprenyl diphosphate + 0.00309647 Fe2+ + 0.00309647 fe3 + 0.00309647 ACP + 0.00309647 2-Demethylmenaquinone 8 + 0.0250106 core oligosaccharide lipid A + 0.00309647 Menaquinone 8 + 0.010648 phosphatidylethanolamine dioctadecanoyl + 0.010648 Phosphatidylglycerol dioctadecanoyl + 0.00309647 Ubiquinone-8 + 0.0250106 Peptidoglycan polymer (n subunits) + 0.010648 Diisoheptadecanoylphosphatidylethanolamine + 0.010648 Dianteisoheptadecanoylphosphatidylethanolamine + 0.010648 Diisoheptadecanoylphosphatidylglycerol + 0.010648 Dianteisoheptadecanoylphosphatidylglycerol + 0.010648 Stearoylcardiolipin (B. subtilis) + 0.010648 Isoheptadecanoylcardiolipin (B. subtilis) + 0.010648 Anteisoheptadecanoylcardiolipin (B. subtilis) + Protein biosynthesis + DNA replication + RNA transcription => 40 ADP + 39.9969 Phosphate + 0.484605 PPi + 40 H+ + 0.00309647 Dimethylbenzimidazole + 0.00309647 Cobinamide + Biomass + 0.00309647 apo-ACP + 0.0250106 Peptidoglycan polymer (n-1 subunits)